One subsystem of blankName (saracardoso/Metabolic_Models), a genome-scale metabolic model of Homo sapiens: 87 reactions and 108 genes.

- 5-pp-inspP5 + H2O -> H+ + myo-inositol-hexakisphosphate + Pi in the nucleus. MAR07654 (EC 2.7.4.21), encoded by IP6K2 or PPIP5K2 or IP6K3 or PPIP5K1 or IP6K1. Closed in the default model.
- 1D-myo-inositol-1,3,4,6-tetrakisphosphate + ATP -> 1D-myo-inositol-1,3,4,5,6-pentakisphosphate + ADP + H+ in the nucleus. MAR08800 (EC 2.7.1.151), encoded by IPMK. Closed in the default model.
- 1D-myo-inositol-bisdiphosphate-tetrakisphosphate + 2 H2O -> 1D-myo-inositol-1,3,4,5,6-pentakisphosphate + H+ + Pi + PPi in the nucleus. MAR08836 (EC 2.7.4.21), encoded by IP6K2 or PPIP5K2 or IP6K3 or PPIP5K1 or IP6K1. Closed in the default model.
- H2O + PI pool -> 1,2-diacylglycerol-LD-PI pool + H+ + inositol-1-phosphate in the cytosol. MAR00663 (EC 3.1.4.11), encoded by PLCB4 or PLCH1 or PLCD4 or PLCL1 or PLCG1 or PLCB2 or PLCE1 or PLCZ1 or PLCH2 or PLCB3 or PLCL2 or PLCD3 or PLCB1 or PLCD1 or PLCG2 or PLCXD2. PMID 11509606, 7356635. Closed in the default model.
- inositol-1-phosphate -> glucose-6-phosphate in the cytosol. MAR04308 (EC 5.5.1.4), encoded by ISYNA1. PMID 12941308.
- glucose-6-phosphate -> 1D-myo-inositol-3-phosphate in the cytosol. MAR06572 (EC 5.5.1.4), encoded by ISYNA1. Closed in the default model.
- 1D-myo-inositol-3-phosphate + H2O -> inositol + Pi in the cytosol. MAR06571 (EC 3.1.3.25), encoded by BPNT2 or IMPA1 or IMPA2.
- inositol + O2 -> glucuronate + H+ + H2O in the cytosol. MAR06539 (EC 1.13.99.1), encoded by MIOX. PMID 15504367, 2226462, 6822903. Closed in the default model.
- H2O + inositol-1-phosphate -> inositol + Pi in the cytosol. MAR06540 (EC 3.1.3.25), encoded by BPNT2 or IMPA1 or IMPA2. PMID 1319157, 2829849, 2906139, 2999094. Closed in the default model.
- ATP + PI pool -> 1-phosphatidyl-1D-myo-inositol-3-phosphate + ADP + H+ in the cytosol. MAR06542 (EC 2.7.1.137), encoded by PIK3C3.
- 1-phosphatidyl-1D-myo-inositol-3-phosphate + H2O -> PI pool + Pi in the cytosol. MAR06543 (EC 3.1.3.64), encoded by MTMR12 or MTM1. PMID 7556092. Closed in the default model.
- ATP + PI pool -> 1-phosphatidyl-1D-myo-inositol-4-phosphate + ADP + H+ in the cytosol. MAR06546 (EC 2.7.1.67), encoded by PI4K2B or PI4KB or PI4K2A or PI4KA. PMID 7556092. Closed in the default model.
- 1-phosphatidyl-1D-myo-inositol-4-phosphate + H2O -> PI pool + Pi in the cytosol. MAR06547 (EC 3.1.3.-), encoded by MTMR7 or PHPT1 or MTMR1 or MTMR2 or MTMR8 or TNS2 or NT5DC3 or FIG4 or PLPPR5 or NT5C or SGPP1 or CTDSPL2 or PTPRQ or MTMR6 or DUSP11 or PTPDC1 or PLPP7 or SGPP2 or MTMR14 or INPPL1 or PMPCA or INPP5F or NT5M or PLPP6 or SACM1L or MDP1. PMID 7556092. Closed in the default model.
- ATP + PI pool -> 1-phosphatidyl-1D-myo-inositol-5-phosphate + ADP + H+ in the cytosol. MAR06579 (EC 2.7.1.68), encoded by PIP5K1B or PIP5K1A or PIP5KL1 or PIP5K1C. PMID 9211928, 10231032, 11493657, 10358929. Closed in the default model.
- 1-phosphatidyl-1D-myo-inositol-5-phosphate + ATP -> ADP + H+ + phosphatidylinositol-4,5-bisphosphate in the cytosol. MAR06554 (EC 2.7.1.149), encoded by PIP4K2A or PIP4K2C or PIP4K2B. PMID 9356448, 7567999, 11756679, 9295334, 7567999, 11756679, 9356448, 7556092. Closed in the default model.
- H2O + phosphatidylinositol-4,5-bisphosphate -> 1-phosphatidyl-1D-myo-inositol-4-phosphate + Pi in the cytosol. MAR06552 (EC 3.1.3.36), encoded by SYNJ2 or OCRL or INPP5E or SYNJ1 or INPP5B. Closed in the default model.
- 1-phosphatidyl-1D-myo-inositol-4-phosphate + ATP -> 1-phosphatidyl-1D-myo-inositol-3,4-bisphosphate + ADP + H+ in the cytosol. MAR06548 (EC 2.7.1.154), encoded by (PIK3C2A and PIK3C2B) or PIK3C2G or PIK3R5. Closed in the default model.
- 1-phosphatidyl-1D-myo-inositol-3,4-bisphosphate + H2O -> 1-phosphatidyl-1D-myo-inositol-3-phosphate + Pi in the cytosol. MAR06549 (EC 3.1.3.66), encoded by INPP4A or INPP4B.
- 1-phosphatidyl-1D-myo-inositol-3-phosphate + ATP -> 1-phosphatidyl-myo-inositol-3,5-bisphosphate + ADP + H+ in the cytosol. MAR06544 (EC 2.7.1.150), encoded by PIKFYVE. PMID 9211928, 10231032, 11493657, 10358929.
- 1-phosphatidyl-myo-inositol-3,5-bisphosphate + H2O -> 1-phosphatidyl-1D-myo-inositol-3-phosphate + Pi in the cytosol. MAR06545 (EC 3.1.3.-), encoded by MTMR7 or PHPT1 or MTMR1 or MTMR2 or MTMR8 or TNS2 or NT5DC3 or FIG4 or PLPPR5 or NT5C or SGPP1 or CTDSPL2 or PTPRQ or MTMR6 or DUSP11 or PTPDC1 or PLPP7 or SGPP2 or MTMR14 or INPPL1 or PMPCA or INPP5F or ASB12 or NT5M or PLPP6 or SACM1L or MDP1.
- 1-phosphatidyl-1D-myo-inositol-3-phosphate + ATP -> 1-phosphatidyl-1D-myo-inositol-3,4-bisphosphate + ADP + H+ in the cytosol. MAR08813 (EC 2.7.1.68), encoded by PIP5K1B or PIP5K1A or PIP5KL1 or PIP5K1C.
- 1-phosphatidyl-1D-myo-inositol-3,4-bisphosphate + H2O -> 1-phosphatidyl-1D-myo-inositol-4-phosphate + Pi in the cytosol. MAR06550 (EC 3.1.3.67), encoded by TPTE2 or PTEN.
- 1-phosphatidyl-1D-myo-inositol-4-phosphate + ATP -> ADP + H+ + phosphatidylinositol-4,5-bisphosphate in the cytosol. MAR06551 (EC 2.7.1.68), encoded by PIP5K1B or PIP5K1A or PIP5KL1 or PIP5K1C. Closed in the default model.
- H2O + phosphatidylinositol-4,5-bisphosphate -> 1-phosphatidyl-1D-myo-inositol-5-phosphate + Pi in the cytosol. MAR06553 (EC 3.1.3.78), encoded by PIP4P2 or PIP4P1. Closed in the default model.
- 1-phosphatidyl-1D-myo-inositol-5-phosphate + H2O -> PI pool + Pi in the cytosol. MAR06583 (EC 3.1.3.67), encoded by TPTE2 or PTEN. PMID 7556092, 9367831. Closed in the default model.
- 1-phosphatidyl-1D-myo-inositol-5-phosphate + ATP -> 1-phosphatidyl-myo-inositol-3,5-bisphosphate + ADP + H+ in the cytosol. MAR06587 (EC 2.7.1.137), encoded by PIK3C3. PMID 9211928, 9043658, 11493657, 10358929.
- 1-phosphatidyl-1D-myo-inositol-5-phosphate + ATP -> ADP + H+ + phosphatidylinositol-3,5-bisphosphate in the cytosol. MAR08824 (EC 2.7.1.137), encoded by PIK3C3.
- H2O + phosphatidylinositol-3,5-bisphosphate -> 1-phosphatidyl-1D-myo-inositol-5-phosphate + Pi in the cytosol. MAR06591 (EC 3.1.3.-), encoded by MTMR7 or PHPT1 or MTMR1 or MTMR2 or MTMR8 or TNS2 or NT5DC3 or FIG4 or PLPPR5 or NT5C or SGPP1 or CTDSPL2 or PTPRQ or MTMR6 or DUSP11 or PTPDC1 or PLPP7 or SGPP2 or MTMR14 or INPPL1 or PMPCA or INPP5F or NT5M or PLPP6 or SACM1L or MDP1. PMID 7556092.
- ATP + phosphatidylinositol-3,5-bisphosphate -> ADP + H+ + phosphatidylinositol-3,4,5-trisphosphate in the cytosol. MAR06595 (EC 2.7.1.68), encoded by PIP5K1B or PIP5K1A or PIP5KL1 or PIP5K1C. PMID 9211928, 10231032, 11493657, 10358929. Closed in the default model.
- H2O + phosphatidylinositol-3,4,5-trisphosphate -> phosphatidylinositol-4,5-bisphosphate + Pi in the cytosol. MAR06556 (EC 3.1.3.67), encoded by TPTE2 or PTEN. Closed in the default model.
- ATP + phosphatidylinositol-4,5-bisphosphate -> ADP + H+ + phosphatidylinositol-3,4,5-trisphosphate in the cytosol. MAR06555 (EC 2.7.1.153), encoded by (PIK3CA and PIK3R1) or PIK3CB or PIK3R2 or PIK3CG or PIK3R3 or HCST or PIK3R5 or PIK3CD or PIK3R6. Closed in the default model.
- H2O + phosphatidylinositol-3,4,5-trisphosphate -> 1-phosphatidyl-1D-myo-inositol-3,4-bisphosphate + Pi in the cytosol. MAR06557 (EC 3.1.3.-), encoded by MTMR7 or PHPT1 or MTMR1 or MTMR2 or MTMR8 or TNS2 or NT5DC3 or FIG4 or PLPPR5 or NT5C or SGPP1 or CTDSPL2 or PTPRQ or MTMR6 or DUSP11 or PTPDC1 or PLPP7 or SGPP2 or MTMR14 or INPPL1 or PMPCA or INPP5F or ASB12 or NT5M or PLPP6 or SACM1L or MDP1. PMID 7556092. Closed in the default model.
- 1-phosphatidyl-1D-myo-inositol-3,4-bisphosphate + ATP -> ADP + H+ + phosphatidylinositol-3,4,5-trisphosphate in the cytosol. MAR06592 (EC 2.7.1.68), encoded by PIP5K1B or PIP5K1A or PIP5KL1 or PIP5K1C. PMID 9211928, 10231032, 11493657, 10358929. Closed in the default model.
- H2O + phosphatidylinositol-3,4,5-trisphosphate -> phosphatidylinositol-3,5-bisphosphate + Pi in the cytosol. MAR06558 (EC 3.1.3.67), encoded by TPTE2 or PTEN. PMID 7556092. Closed in the default model.
- H2O + phosphatidylinositol-4,5-bisphosphate -> 1,2-diacylglycerol-LD-PI pool + D-myo-inositol-1,4,5-trisphosphate + H+ in the cytosol. MAR06559 (EC 3.1.4.11), encoded by PLCB4 or PLCH1 or PLCD4 or PLCL1 or PLCG1 or PLCB2 or PLCE1 or PLCZ1 or PLCH2 or PLCB3 or PLCL2 or PLCD3 or PLCB1 or PLCD1 or PLCG2 or PLCXD2.
- D-myo-inositol-1,4,5-trisphosphate + H2O -> 1D-myo-inositol-1,4-bisphosphate + Pi in the cytosol. MAR06560 (EC 3.1.3.56), encoded by INPP5A or INPP5K or INPP5J. Closed in the default model.
- 1D-myo-inositol-1,4-bisphosphate + H2O -> 1D-myo-inositol-4-phosphate + Pi in the cytosol. MAR06561 (EC 3.1.3.57), encoded by INPP1. Closed in the default model.
- 1D-myo-inositol-4-phosphate + H2O -> inositol + Pi in the cytosol. MAR06562 (EC 3.1.3.25), encoded by BPNT2 or IMPA1 or IMPA2. Closed in the default model.
- 1D-myo-inositol-1,4-bisphosphate + H2O -> inositol-1-phosphate + Pi in the cytosol. MAR08806, no gene assigned.
- ATP + D-myo-inositol-1,4,5-trisphosphate -> 1D-myo-inositol-1,3,4,5-tetrakisphosphate + ADP + H+ in the cytosol. MAR06563 (EC 2.7.1.127), encoded by ITPKC or ITPKA or ITPKB.
- 1D-myo-inositol-1,3,4,5-tetrakisphosphate + H2O -> D-myo-inositol-1,4,5-trisphosphate + Pi in the cytosol. MAR06564 (EC 3.1.3.62), encoded by MINPP1. Closed in the default model.
- ATP + D-myo-inositol-1,4,5-trisphosphate -> 1D-myo-inositol-1,4,5,6-tetrakisphosphate + ADP + H+ in the cytosol. MAR06573 (EC 2.7.1.151), encoded by IPMK. Closed in the default model.
- 1D-myo-inositol-1,4,5,6-tetrakisphosphate + ATP -> 1D-myo-inositol-1,3,4,5,6-pentakisphosphate + ADP + H+ in the cytosol. MAR06574 (EC 2.7.1.151), encoded by IPMK. Closed in the default model.
- 1D-myo-inositol-1,3,4,5,6-pentakisphosphate + ATP -> ADP + H+ + myo-inositol-hexakisphosphate in the cytosol. MAR06576 (EC 2.7.1.158), encoded by IPPK.
- ATP + myo-inositol-hexakisphosphate -> 5-pp-inspP5 + ADP in the cytosol. MAR07652 (EC 2.7.4.21), encoded by IP6K2 or PPIP5K2 or IP6K3 or PPIP5K1 or IP6K1.
- 5-pp-inspP5 + H2O -> H+ + myo-inositol-hexakisphosphate + Pi in the cytosol. MAR07655 (EC 3.6.1.52), encoded by NUDT10 or NUDT4 or NUDT11 or NUDT3. Closed in the default model.
- 5-pp-inspP5 + ATP -> 1D-myo-inositol-bisdiphosphate-tetrakisphosphate + ADP in the cytosol. MAR07656 (EC 2.7.4.24), encoded by PPIP5K2 or PPIP5K1.
- 1D-myo-inositol-bisdiphosphate-tetrakisphosphate + 2 H2O -> 1D-myo-inositol-1,3,4,5,6-pentakisphosphate + H+ + Pi + PPi in the cytosol. MAR08835 (EC 2.7.4.21), encoded by IP6K2 or PPIP5K2 or IP6K3 or PPIP5K1 or IP6K1.
- 1D-myo-inositol-1,3,4,5,6-pentakisphosphate + H2O -> 1D-myo-inositol-1,4,5,6-tetrakisphosphate + Pi in the cytosol. MAR10067, encoded by IPMK.
- 1D-myo-inositol-1,4,5,6-tetrakisphosphate + H2O -> D-myo-inositol-1,4,5-trisphosphate + Pi in the cytosol. MAR10068, no gene assigned.
- 1D-myo-inositol-1,3,4,5-tetrakisphosphate + H2O -> 1D-myo-inositol-1,3,4-trisphosphate + Pi in the cytosol. MAR06565 (EC 3.1.3.56, 3.1.3.86), encoded by INPP5A or INPP5K or INPP5D or INPP5J.
- 1D-myo-inositol-1,3,4-trisphosphate + ATP -> 1D-myo-inositol-1,3,4,5-tetrakisphosphate + ADP + H+ in the cytosol. MAR06566 (EC 2.7.1.159), encoded by ITPK1.
- 1D-myo-inositol-1,3,4-trisphosphate + ATP -> 1D-myo-inositol-1,3,4,6-tetrakisphosphate + ADP + H+ in the cytosol. MAR06567 (EC 2.7.1.159), encoded by ITPK1.
- 1D-myo-inositol-1,3,4,6-tetrakisphosphate + ATP -> 1D-myo-inositol-1,3,4,5,6-pentakisphosphate + ADP + H+ in the cytosol. MAR06568 (EC 2.7.1.140), encoded by IPMK.
- 1D-myo-inositol-1,3,4-trisphosphate + H2O -> 1D-myo-inositol-3,4-bisphosphate + Pi in the cytosol. MAR06569 (EC 3.1.3.57), encoded by INPP1.
- 1D-myo-inositol-3,4-bisphosphate + H2O -> 1D-myo-inositol-3-phosphate + Pi in the cytosol. MAR06570 (EC 3.1.3.66), encoded by INPP4A or INPP4B.
- 1D-myo-inositol-1,3,4-trisphosphate + H2O -> inositol-1,3-bisphosphate + Pi in the cytosol. MAR08801, no gene assigned. Closed in the default model.
- H2O + inositol-1,3-bisphosphate -> inositol-1-phosphate + Pi in the cytosol. MAR08802, encoded by MTM1. Closed in the default model.
- 1-phosphatidyl-1D-myo-inositol-4-phosphate + H2O -> 1,2-diacylglycerol-LD-PI pool + 1D-myo-inositol-1,4-bisphosphate + H+ in the cytosol. MAR08822 (EC 3.1.4.11), encoded by PLCB4 or PLCH1 or PLCD4 or PLCL1 or PLCG1 or PLCB2 or PLCE1 or PLCZ1 or PLCH2 or PLCB3 or PLCL2 or PLCD3 or PLCB1 or PLCD1 or PLCG2 or PLCXD2. Closed in the default model.
- 1-phosphatidyl-1D-myo-inositol-3-phosphate + ATP -> ADP + H+ + phosphatidylinositol-3,5-bisphosphate in the cytosol. MAR08815 (EC 2.7.1.68), encoded by PIP5K1B or PIP5K1A or PIP5KL1 or PIP5K1C.
- ATP + PI pool -> 1-phosphatidyl-1D-myo-inositol-5-phosphate + ADP + H+ in the Golgi apparatus. MAR06580 (EC 2.7.1.68), encoded by PIP5K1B or PIP5K1A or PIP5KL1 or PIP5K1C. PMID 9211928, 10231032, 11493657, 10358929. Closed in the default model.
- 1-phosphatidyl-1D-myo-inositol-5-phosphate + H2O -> PI pool + Pi in the Golgi apparatus. MAR06584 (EC 3.1.3.67), encoded by TPTE2 or PTEN. PMID 7556092, 9367831. Closed in the default model.
- ATP + PI pool -> 1-phosphatidyl-1D-myo-inositol-5-phosphate + ADP + H+ in the endoplasmic reticulum. MAR06581 (EC 2.7.1.68), encoded by PIP5K1B or PIP5K1A or PIP5KL1 or PIP5K1C. PMID 9211928, 10231032, 11493657, 10358929. Closed in the default model.
- 1-phosphatidyl-1D-myo-inositol-5-phosphate + H2O -> PI pool + Pi in the endoplasmic reticulum. MAR06585 (EC 3.1.3.67), encoded by TPTE2 or PTEN. PMID 7556092, 9367831. Closed in the default model.
- 1D-myo-inositol-1,3,4,5-tetrakisphosphate + ATP -> 1D-myo-inositol-1,3,4,5,6-pentakisphosphate + ADP + H+ in the nucleus. MAR08799 (EC 2.7.1.151), encoded by IPMK. Closed in the default model.
- 1D-myo-inositol-1,4,5,6-tetrakisphosphate + ATP -> 1D-myo-inositol-1,3,4,5,6-pentakisphosphate + ADP + H+ in the nucleus. MAR08803 (EC 2.7.1.151), encoded by IPMK. Closed in the default model.
- ATP + D-myo-inositol-1,4,5-trisphosphate -> 1D-myo-inositol-1,4,5,6-tetrakisphosphate + ADP + H+ in the nucleus. MAR08804 (EC 2.7.1.151), encoded by IPMK. Closed in the default model.
- ATP + D-myo-inositol-1,4,5-trisphosphate -> 1D-myo-inositol-1,3,4,5-tetrakisphosphate + ADP + H+ in the nucleus. MAR08805 (EC 2.7.1.151), encoded by IPMK. Closed in the default model.
- H2O + phosphatidylinositol-3,4,5-trisphosphate -> phosphatidylinositol-4,5-bisphosphate + Pi in the nucleus. MAR08807 (EC 3.1.3.67), encoded by PTEN. Closed in the default model.
- ATP + phosphatidylinositol-4,5-bisphosphate -> ADP + H+ + phosphatidylinositol-3,4,5-trisphosphate in the nucleus. MAR08816, encoded by PIK3CB or PIK3CG or PIK3CA or PIK3CD. Closed in the default model.
- H2O + phosphatidylinositol-3,4,5-trisphosphate -> 1-phosphatidyl-1D-myo-inositol-3,4-bisphosphate + Pi in the nucleus. MAR08808, encoded by INPPL1 or INPP5D. Closed in the default model.
- 1-phosphatidyl-1D-myo-inositol-3,4-bisphosphate + H2O -> 1-phosphatidyl-1D-myo-inositol-4-phosphate + Pi in the nucleus. MAR08809, encoded by MTM1. Closed in the default model.
- 1-phosphatidyl-1D-myo-inositol-4-phosphate + ATP -> 1-phosphatidyl-1D-myo-inositol-3,4-bisphosphate + ADP + H+ in the nucleus. MAR08819, encoded by (PIK3C2A and PIK3C2B) or PIK3C2G. Closed in the default model.
- 1-phosphatidyl-1D-myo-inositol-3,4-bisphosphate + H2O -> 1-phosphatidyl-1D-myo-inositol-3-phosphate + Pi in the nucleus. MAR08810, encoded by INPP4A or INPP4B.
- 1-phosphatidyl-1D-myo-inositol-3-phosphate + H2O -> PI pool + Pi in the nucleus. MAR08812, encoded by MTM1.
- ATP + PI pool -> 1-phosphatidyl-1D-myo-inositol-3-phosphate + ADP + H+ in the nucleus. MAR08829, encoded by PIK3C3.
- 1-phosphatidyl-1D-myo-inositol-3-phosphate + ATP -> 1-phosphatidyl-1D-myo-inositol-3,4-bisphosphate + ADP + H+ in the nucleus. MAR08814, encoded by PIP5K1B or PIP5K1A or PIP5KL1 or PIP5K1C.
- 1-phosphatidyl-1D-myo-inositol-3,4-bisphosphate + ATP -> ADP + H+ + phosphatidylinositol-3,4,5-trisphosphate in the nucleus. MAR08811, encoded by PIP5K1B or PIP5K1A or PIP5KL1 or PIP5K1C. Closed in the default model.
- ATP + PI pool -> 1-phosphatidyl-1D-myo-inositol-4-phosphate + ADP + H+ in the nucleus. MAR08830, encoded by PI4K2B or PI4KB or PI4K2A or PI4KA. Closed in the default model.
- 1-phosphatidyl-1D-myo-inositol-4-phosphate + H2O -> PI pool + Pi in the nucleus. MAR08820, no gene assigned. Closed in the default model.
- ATP + PI pool -> 1-phosphatidyl-1D-myo-inositol-5-phosphate + ADP + H+ in the nucleus. MAR08831, encoded by PIP5K1B or PIP5K1A or PIP5KL1 or PIP5K1C.
- 1-phosphatidyl-1D-myo-inositol-5-phosphate + ATP -> ADP + H+ + phosphatidylinositol-4,5-bisphosphate in the nucleus. MAR08826, encoded by PIP4K2A or PIP4K2C or PIP4K2B. Closed in the default model.
- H2O + phosphatidylinositol-4,5-bisphosphate -> 1-phosphatidyl-1D-myo-inositol-4-phosphate + Pi in the nucleus. MAR08817, encoded by SYNJ2 or OCRL or INPP5E or SYNJ1 or INPP5B. Closed in the default model.
- 1-phosphatidyl-1D-myo-inositol-4-phosphate + ATP -> ADP + H+ + phosphatidylinositol-4,5-bisphosphate in the nucleus. MAR08821, encoded by PIP5K1B or PIP5K1A or PIP5KL1 or PIP5K1C. Closed in the default model.
- H2O + phosphatidylinositol-4,5-bisphosphate -> D-myo-inositol-1,4,5-trisphosphate + H+ + 1,2-diacylglycerol-LD-PI pool in the nucleus. MAR08818 (EC 3.1.4.11), encoded by PLCB4 or PLCD4 or PLCG1 or PLCB2 or PLCE1 or PLCZ1 or PLCB3 or PLCD3 or PLCB1 or PLCD1 or PLCG2. Closed in the default model.
- 1-phosphatidyl-1D-myo-inositol-4-phosphate + H2O -> 1D-myo-inositol-1,4-bisphosphate + H+ + 1,2-diacylglycerol-LD-PI pool in the nucleus. MAR08823 (EC 3.1.4.11), encoded by PLCB1.
- H2O + PI pool -> H+ + inositol-1-phosphate + 1,2-diacylglycerol-LD-PI pool in the nucleus. MAR08833 (EC 3.1.4.11), encoded by PLCB1.

Subsystem: Inositol phosphate metabolism